Cardiolipin Biosynthesis CL(18:0/18:1(9Z)/22:5(7Z,10Z,13Z,16Z,19Z)/18:1(9Z)) (SMP0078395, PW079411)

Organism: Bos taurus
Category: Metabolic

Reactions and transport
1. NADH + Dihydroxyacetone phosphate + Hydrogen Ion => NAD + Glycerol 3-phosphate; catalysed by Glycerol-3-phosphate dehydrogenase [NAD(+)], cytoplasmic (GPD1)
2. Stearoyl-CoA + Glycerol 3-phosphate => Coenzyme A + LPA(18:0/0:0); catalysed by Dihydroxyacetone phosphate acyltransferase (GNPAT)
3. LPA(18:0/0:0) + Oleoyl-CoA => Coenzyme A + PA(18:0/18:1(9Z)); catalysed by 1-acyl-sn-glycerol-3-phosphate acyltransferase delta (AGPAT4)
4. Transport: PA(18:0/18:1(9Z)) [Mitochondrial Outer Membrane] => PA(18:0/18:1(9Z)) [Mitochondrial Inner Membrane]
5. Cytidine triphosphate + PA(18:0/18:1(9Z)) => CDP-DG(18:0/18:1(9Z)) + Pyrophosphate; catalysed by Phosphatidate cytidylyltransferase 2 (CDS2); EC 2.7.7.41
6. CDP-DG(18:0/18:1(9Z)) + Glycerol 3-phosphate => Cytidine monophosphate + PGP(18:0/18:1(9Z)); catalysed by CDP-diacylglycerol--glycerol-3-phosphate 3-phosphatidyltransferase, mitochondrial (PGS1); EC 2.7.8.5
7. Water + PGP(18:0/18:1(9Z)) => PG(18:0/18:1(9Z)) + Phosphate; catalysed by Protein tyrosine phosphatase, mitochondrial 1 (PTPMT1)
8. PG(18:0/18:1(9Z)) + CDP-DG(22:5(7Z,10Z,13Z,16Z,19Z)/18:1(9Z)) => Cytidine monophosphate + CL(18:0/18:1(9Z)/22:5(7Z,10Z,13Z,16Z,19Z)/18:1(9Z)); catalysed by CRLS1 protein (CRLS1)

Linked pathways
Glycolysis via Dihydroxyacetone phosphate

Proteins
Glycerol-3-phosphate dehydrogenase [NAD(+)], cytoplasmic (GPD1, Q5EA88); Phosphatidate cytidylyltransferase 2 (CDS2, A0JNC1); Dihydroxyacetone phosphate acyltransferase (GNPAT, A4IF87); CDP-diacylglycerol--glycerol-3-phosphate 3-phosphatidyltransferase, mitochondrial (PGS1, Q2KJ28); CRLS1 protein (CRLS1, A5PJS7); Protein tyrosine phosphatase, mitochondrial 1 (PTPMT1, Q2NKZ7); 1-acyl-sn-glycerol-3-phosphate acyltransferase delta (AGPAT4, Q5E9R2)

Metabolites
CDP-DG(18:0/18:1(9Z)); CDP-DG(22:5(7Z,10Z,13Z,16Z,19Z)/18:1(9Z)); CL(18:0/18:1(9Z)/22:5(7Z,10Z,13Z,16Z,19Z)/18:1(9Z)); Coenzyme A; Cytidine monophosphate; Cytidine triphosphate; Dihydroxyacetone phosphate; Glycerol 3-phosphate; Hydrogen Ion; LPA(18:0/0:0); NAD; NADH; Oleoyl-CoA; PA(18:0/18:1(9Z)); PG(18:0/18:1(9Z)); PGP(18:0/18:1(9Z)); Phosphate; Pyrophosphate; Stearoyl-CoA; Water

Summary
Cardiolipin (CL) is an important component of the inner mitochondrial membrane where it constitutes about 20% of the total lipid composition. It is essential for the optimal function of numerous enzymes that are involved in mitochondrial energy metabolism. (Wikipedia) Cardiolipin biosynthesis occurs mainly in the mitochondria, but there also exists an alternative synthesis route for CDP-diacylglycerol that takes place in the endoplasmic reticulum. This second route may supplement this pathway. All membrane-localized enzymes are coloured dark green in the image. First, dihydroxyacetone phosphate (or glycerone phosphate) from glycolysis is used by the cytosolic enzyme glycerol-3-phosphate dehydrogenase [NAD(+)] to synthesize sn-glycerol 3-phosphate. Second, the mitochondrial outer membrane enzyme glycerol-3-phosphate acyltransferase esterifies an acyl-group to the sn-1 position of sn-glycerol 3-phosphate to form 1-acyl-sn-glycerol 3-phosphate (lysophosphatidic acid or LPA). Third, the enzyme 1-acyl-sn-glycerol-3-phosphate acyltransferase converts LPA into phosphatidic acid (PA or 1,2-diacyl-sn-glycerol 3-phosphate) by esterifying an acyl-group to the sn-2 position of the glycerol backbone. PA is then transferred to the inner mitochondrial membrane to continue cardiolipin synthesis. Fourth, magnesium-dependent phosphatidate cytidylyltransferase catalyzes the conversion of PA into CDP-diacylglycerol. Fifth, CDP-diacylglycerol--glycerol-3-phosphate 3-phosphatidyltransferase synthesizes phosphatidylglycerophosphate (PGP). Sixth, phosphatidylglycerophosphatase and protein-tyrosine phosphatase dephosphorylates PGP to form phosphatidylglycerol (PG). Last, cardiolipin synthase catalyzes the synthesis of cardiolipin by transferring a phosphatidyl group from a second CDP-diacylglycerol to PG. It requires a divalent metal cation cofactor.